Lactobacillus paracasei subsp. paracasei Lpp225 (Tjmoutinho/Lactobacillus): Geraniol degradation
Organism: Lacticaseibacillus paracasei subsp. paracasei Lpp225
3 reactions and 1 gene.
The model file names no subsystems; reactions are grouped by the subsystem or pathway that their identifiers have in BiGG, VMH, KEGG or MetaCyc, so a group may be only a fragment of its pathway.

- H2O + NAD + Geranial <=> NADH + 2 H+ + Geranic acid in the cytosol. rxn07875 (EC 1.2.1.-, 1.2.1.86), encoded by 1256225_._3_._peg_._2754.
- H2O + NAD + (R)-(+)-Citronellal <=> NADH + 2 H+ + Citronellate in the cytosol. rxn07876 (EC 1.2.1.-), encoded by 1256225_._3_._peg_._2754.
- H2O + NAD + (S)-(-)-Citronellal <=> NADH + 2 H+ + Citronellate in the cytosol. rxn07885 (EC 1.2.1.-), encoded by 1256225_._3_._peg_._2754.